One subsystem of GCA_000026225.1 (dienerlab/2026_strain_course), a genome-scale metabolic model of an organism or community that the file does not name: 28 reactions and 11 genes.

reaction | equation | compartment | EC | gene rule | PMID
Adenosine 5'-monophosphate phosphohydrolase | H2O + AMP => Phosphate + Adenosine | cytosol | 3.1.3.5 | CU928158_2_2311 or CU928158_2_2508 or CU928158_2_297 or CU928158_2_3195 or CU928158_2_4179 or CU928158_2_485 | -
Adenosine aminohydrolase | H2O + H+ + Adenosine => NH3 + Inosine | cytosol | 3.5.4.4 | CU928158_2_1331 or CU928158_2_440 | -
inosine:phosphate alpha-D-ribosyltransferase | Phosphate + Inosine <=> Ribose 1-phosphate + HYXN | cytosol | 2.4.2.1 | CU928158_2_4242 or CU928158_2_440 or CU928158_2_705 | -
Deoxyinosine:orthophosphate ribosyltransferase | Phosphate + Deoxyinosine <=> HYXN + deoxyribose-1-phosphate | cytosol | 2.4.2.2, 2.4.2.4 | CU928158_2_4240 or CU928158_2_4242 or CU928158_2_440 or CU928158_2_705 | -
Deoxyguanosine:orthophosphate ribosyltransferase | Phosphate + Deoxyguanosine <=> Guanine + deoxyribose-1-phosphate | cytosol | 2.4.2.2, 2.4.2.4 | CU928158_2_4240 or CU928158_2_4242 or CU928158_2_440 or CU928158_2_705 | -
guanosine:phosphate alpha-D-ribosyltransferase | Phosphate + Guanosine <=> Ribose 1-phosphate + Guanine | cytosol | 2.4.2.1 | CU928158_2_4242 or CU928158_2_440 or CU928158_2_705 | -
Adenosine:phosphate alpha-D-ribosyltransferase | Phosphate + Adenosine <=> Adenine + Ribose 1-phosphate | cytosol | 2.4.2.1 | CU928158_2_4242 or CU928158_2_440 or CU928158_2_705 | -
Deoxyadenosine:orthophosphate ribosyltransferase | Phosphate + Deoxyadenosine <=> Adenine + deoxyribose-1-phosphate | cytosol | 2.4.2.1 | CU928158_2_4242 or CU928158_2_440 or CU928158_2_705 | -
deoxyuridine:orthophosphate 2-deoxy-D-ribosyltransferase | Phosphate + Deoxyuridine <=> Uracil + deoxyribose-1-phosphate | cytosol | 2.4.2.2, 2.4.2.4 | CU928158_2_4240 or CU928158_2_4242 or CU928158_2_440 or CU928158_2_705 | -
purine-nucleoside:phosphate ribosyltransferase | Phosphate + Nebularine <=> Ribose 1-phosphate + Purine | cytosol | 2.4.2.1 | CU928158_2_4242 or CU928158_2_440 or CU928158_2_705 | -
Cytidine-5'-monophosphate phosphohydrolase | H2O + CMP => Phosphate + Cytidine | cytosol | 3.1.3.5 | CU928158_2_2311 or CU928158_2_2508 or CU928158_2_297 or CU928158_2_3195 or CU928158_2_4179 or CU928158_2_485 | -
Uridine 5'-monophosphate phosphohydrolase | H2O + UMP => Phosphate + Uridine | cytosol | 3.1.3.5 | CU928158_2_2311 or CU928158_2_2508 or CU928158_2_297 or CU928158_2_3195 or CU928158_2_4179 or CU928158_2_485 | -
Inosine 5'-monophosphate phosphohydrolase | H2O + IMP => Phosphate + Inosine | cytosol | 3.1.3.5 | CU928158_2_2311 or CU928158_2_2508 or CU928158_2_297 or CU928158_2_3195 or CU928158_2_4179 or CU928158_2_485 | -
Guanosine 5'-monophosphate phosphohydrolase | H2O + GMP => Phosphate + Guanosine | cytosol | 3.1.3.5 | CU928158_2_2311 or CU928158_2_2508 or CU928158_2_297 or CU928158_2_3195 or CU928158_2_4179 or CU928158_2_485 | -
Thymidylate 5'-phosphohydrolase | H2O + dTMP => Phosphate + Thymidine | cytosol | 3.1.3.5 | CU928158_2_2311 or CU928158_2_2508 or CU928158_2_297 or CU928158_2_3195 or CU928158_2_4179 or CU928158_2_485 | -
2'-Deoxycytidine 5'-monophosphate phosphohydrolase | H2O + dCMP => Phosphate + Deoxycytidine | cytosol | 3.1.3.5 | CU928158_2_2311 or CU928158_2_2508 or CU928158_2_297 or CU928158_2_3195 or CU928158_2_4179 or CU928158_2_485 | -
2'-Deoxyguanosine 5'-monophosphate phosphohydrolase | H2O + dGMP => Phosphate + Deoxyguanosine | cytosol | 3.1.3.5 | CU928158_2_2311 or CU928158_2_2508 or CU928158_2_297 or CU928158_2_3195 or CU928158_2_4179 or CU928158_2_485 | -
2'-Deoxyadenosine 5'-monophosphate phosphohydrolase | H2O + dAMP => Phosphate + Deoxyadenosine | cytosol | 3.1.3.5 | CU928158_2_2311 or CU928158_2_2508 or CU928158_2_297 or CU928158_2_3195 or CU928158_2_4179 or CU928158_2_485 | -
Deoxyadenosine aminohydrolase | H2O + H+ + Deoxyadenosine => NH3 + Deoxyinosine | cytosol | 3.5.4.4 | CU928158_2_1331 or CU928158_2_440 | -
2'-Deoxyuridine 5'-monophosphate phosphohydrolase | H2O + dUMP => Phosphate + Deoxyuridine | cytosol | 3.1.3.5 | CU928158_2_2311 or CU928158_2_2508 or CU928158_2_297 or CU928158_2_3195 or CU928158_2_4179 or CU928158_2_485 | -
Nicotinamide ribonucleotide phosphohydrolase | H2O + Nicotinamide ribonucleotide => Phosphate + N-Ribosylnicotinamide | cytosol | 3.1.3.5 | CU928158_2_2311 or CU928158_2_2508 or CU928158_2_297 or CU928158_2_3195 or CU928158_2_4179 or CU928158_2_485 | -
N-Ribosylnicotinamide:orthophosphate ribosyltransferase | Phosphate + N-Ribosylnicotinamide => H+ + Ribose 1-phosphate + Nicotinamide | cytosol | 2.4.2.1 | CU928158_2_4242 or CU928158_2_440 or CU928158_2_705 | -
Xanthosine 5'-phosphate phosphohydrolase | H2O + XMP => Phosphate + Xanthosine | cytosol | 3.1.3.5 | CU928158_2_2311 or CU928158_2_2508 or CU928158_2_297 or CU928158_2_3195 or CU928158_2_4179 or CU928158_2_485 | -
Xanthosine:orthophosphate ribosyltransferase | Phosphate + Xanthosine => Ribose 1-phosphate + XAN | cytosol | 2.4.2.1 | CU928158_2_4242 or CU928158_2_440 or CU928158_2_705 | -
Nicotinate D-ribonucleotide phosphohydrolase | H2O + Nicotinate ribonucleotide => Phosphate + Nicotinate D-ribonucleoside | cytosol | 3.1.3.5 | CU928158_2_2311 or CU928158_2_2508 or CU928158_2_297 or CU928158_2_3195 or CU928158_2_4179 or CU928158_2_485 | -
Nicotinate D-ribonucleoside:orthophosphate ribosyltransferase | Phosphate + Nicotinate D-ribonucleoside => H+ + Ribose 1-phosphate + Niacin | cytosol | 2.4.2.1 | CU928158_2_4242 or CU928158_2_440 or CU928158_2_705 | -
5'-ribonucleotide phosphohydrolase | H2O + 5'-Ribonucleotide => Phosphate + H+ + Ribonucleoside | cytosol | 3.1.3.5 | CU928158_2_2311 or CU928158_2_2508 or CU928158_2_297 or CU928158_2_3195 or CU928158_2_4179 or CU928158_2_485 | -
5'-nucleotidase (dIMP) | H2O + dIMP => Phosphate + Deoxyinosine | cytosol | 3.1.3.5 | CU928158_2_2311 or CU928158_2_2508 or CU928158_2_297 or CU928158_2_3195 or CU928158_2_4179 or CU928158_2_485 | -

Genes: CU928158_2_2311, CU928158_2_2508, CU928158_2_297, CU928158_2_3195, CU928158_2_4179, CU928158_2_485, CU928158_2_1331, CU928158_2_440, CU928158_2_4242, CU928158_2_705, CU928158_2_4240

Subsystem: adenosine nucleotides degradation II